AGORA2 Escherichia coli 101 1: Vitamin B2 metabolism
Organism: Escherichia coli 101 1
14 reactions and 20 genes.

- D-ribulose 5-phosphate(2-) => 3,4-dihydroxy-2-butanone 4-phosphate + Formate + H+ in the cytosol. 3,4-Dihydroxy-2-butanone-4-phosphate synthase (EC 4.1.99.12), encoded by EC1011_RS05880 and (WP_001176295.1 or EC1011_RS07870). MetaNetX MNXR26412.
- 4-(1-D-Ribitylamino)-5-aminouracil + 3,4-dihydroxy-2-butanone 4-phosphate => 6,7-Dimethyl-8-(1-D-ribityl)lumazine + 2 H2O + phosphate in the cytosol. riboflavin synthase (EC 2.5.1.9), encoded by EC1011_RS17620 or WP_001021161.1. MetaNetX MNXR82301.
- 2 6,7-Dimethyl-8-(1-D-ribityl)lumazine => 4-(1-D-Ribitylamino)-5-aminouracil + Riboflavin in the cytosol. riboflavin synthase (EC 2.5.1.9), encoded by EC1011_RS24135. MetaNetX MNXR84099.
- CTP + Riboflavin <=> CDP + FMN + H+ in the cytosol. CTP:riboflavin 5-phosphotransferase, encoded by WP_001300387.1.
- ATP + FMN + H+ => FAD + Diphosphate in the cytosol. FMN Adenylyltransferase (EC 2.7.7.2), encoded by EC1011_RS22030 and EC1011_RS22030. Rhea 17240; KEGG R00161; MetaNetX MNXR95501.
- FMN + H+ + NADH => Reduced FMN + NAD+ in the cytosol. FMN reductase (EC 1.5.1.29), encoded by WP_001028095.1 or EC1011_RS17010. MetaNetX MNXR69003.
- ATP + Riboflavin => ADP + FMN + H+ in the cytosol. Riboflavin Kinase (EC 2.7.1.26), encoded by EC1011_RS22030 and EC1011_RS22030. KEGG R00549; MetaNetX MNXR103429.
- 4 Fe2+ + 4 H+ + O2 => 4 Fe3+ + 2 H2O in the cytosol. Ferroxidase (EC 1.16.3.1), encoded by EC1011_RS15180. MetaNetX MNXR2250.
- GTP + 3 H2O => 2,5-Diamino-6-hydroxy-4-(5-phosphoribosylamino)-pyrimidine + Formate + 2 H+ + Diphosphate in the cytosol. GTP cyclohydrolase II (EC 3.5.4.25), encoded by EC1011_RS07870 or WP_001176295.1. MetaNetX MNXR2835.
- 2,5-Diamino-6-hydroxy-4-(5-phosphoribosylamino)-pyrimidine + H2O + H+ => 5-Amino-6-(5-phosphoribosylamino)uracil + Ammonium in the cytosol. diaminohydroxyphosphoribosylaminopyrimidine deaminase (EC 3.5.4.26), encoded by (EC1011_RS17625 and EC1011_RS17625) or (WP_001301062.1 or EC1011_RS07005). MetaNetX MNXR82287.
- 5-Amino-6-(5-phosphoribosylamino)uracil + H+ + NADPH => 5-Amino-6-(5-phosphoribitylamino)uracil + NADP+ in the cytosol. 5-amino-6-(5-phosphoribosylamino)uracil reductase (EC 1.1.1.193), encoded by EC1011_RS17625 or EC1011_RS17625. MetaNetX MNXR745.
- 5-Amino-6-(5-phosphoribitylamino)uracil + H2O => 4-(1-D-Ribitylamino)-5-aminouracil + phosphate in the cytosol. pyrimidine phosphatase (EC 3.1.3.-), encoded by WP_001301338.1. MetaNetX MNXR4352.
- ATP + GTP => AMP + Guanosine 3-diphosphate 5-triphosphate + H+ in the cytosol. GTP diphosphokinase (EC 2.7.6.5), encoded by EC1011_RS21840 or EC1011_RS00665 or WP_000226815.1. MetaNetX MNXR69192.
- H2O + NMN => phosphate + N-Ribosylnicotinamide in the cytosol. 5-Nucleotidase (dTMP) (EC 3.1.3.35, 3.1.3.5, 3.1.3.89), encoded by EC1011_RS10190 or EC1011_RS08795. MetaNetX MNXR15016.